One subsystem of Serinicoccus-marinus (paromita98/RECONSTRUCTION-OF-GENOME-SCALE-METABOLIC-MODEL), a genome-scale metabolic model of Serinicoccus marinus: 29 reactions and 4 genes.

- H2O + NAD → 2 H+ + AMP + Nicotinamide ribonucleotide in the cytosol. NAD+ phosphohydrolase (EC 3.6.1.22), no gene assigned.
- ATP + Nicotinamide ribonucleotide ⇌ PPi + NAD in the cytosol. ATP:nicotinamide-nucleotide adenylyltransferase (EC 2.7.7.18), encoded by NZ_CP043808_1_2024409_2023855.
- H2O + Nicotinamide ribonucleotide → Phosphate + N-Ribosylnicotinamide in the cytosol. Nicotinamide ribonucleotide phosphohydrolase (EC 3.1.3.5), encoded by NZ_CP043808_1_1515496_1514852.
- H2O + NADP → Nicotinamide + ADPribose 2'-phosphate in the cytosol. NADP+ glycohydrolase (EC 3.2.2.14, 3.2.2.6), no gene assigned.
- H2O + Nicotinamide → NH3 + Niacin in the cytosol. Nicotinamide amidohydrolase (EC 3.5.1.19), no gene assigned.
- PRPP + Niacin → PPi + Nicotinate ribonucleotide in the cytosol. Nicotinate D-ribonucleotide:diphosphate phosphoribosyltransferase (EC 6.3.4.21, 2.4.2.11), encoded by NZ_CP043808_1_2152875_2154041.
- ATP + Nicotinate ribonucleotide ⇌ PPi + Deamido-NAD in the cytosol. ATP:nicotinamide-nucleotide adenylyltransferase (EC 2.7.7.18), encoded by NZ_CP043808_1_2024409_2023855.
- NH3 + ATP + Deamido-NAD → PPi + 2 H+ + NAD + AMP in the cytosol. deamido-NAD+:ammonia ligase (AMP-forming) (EC 6.3.5.1), no gene assigned.
- H2O + ATP + L-Glutamine + Deamido-NAD → PPi + 2 H+ + NAD + L-Glutamate + AMP in the cytosol. Deamido-NAD+:L-glutamine amido-ligase (AMP-forming) (EC 6.3.5.1), no gene assigned.
- H2O + Deamido-NAD → 2 H+ + AMP + Nicotinate ribonucleotide in the cytosol. Deamino-NAD+ nucleotidohydrolase (EC 3.6.1.22), no gene assigned.
- H2O + Nicotinate ribonucleotide → Phosphate + Nicotinate D-ribonucleoside in the cytosol. Nicotinate D-ribonucleotide phosphohydrolase (EC 3.1.3.5), encoded by NZ_CP043808_1_1515496_1514852.
- ATP + Nicotinate D-ribonucleoside → H+ + ADP + Nicotinate ribonucleotide in the cytosol. ATP:beta-D-ribosylnicotinate 5-phosphotransferase (EC 2.7.1.173), no gene assigned.
- H2O + ATP + PRPP + Niacin → PPi + Phosphate + H+ + ADP + Nicotinate ribonucleotide in the cytosol. nicotinic acid mononucleotide pyrophosphorylase (EC 6.3.4.21, 2.4.2.11), encoded by NZ_CP043808_1_2152875_2154041.
- H2O + AMP → Phosphate + Adenosine in the cytosol. Adenosine 5'-monophosphate phosphohydrolase (EC 3.1.3.5), encoded by NZ_CP043808_1_1515496_1514852.
- H2O + CMP → Phosphate + Cytidine in the cytosol. Cytidine-5'-monophosphate phosphohydrolase (EC 3.1.3.5), encoded by NZ_CP043808_1_1515496_1514852.
- H2O + UMP → Phosphate + Uridine in the cytosol. Uridine 5'-monophosphate phosphohydrolase (EC 3.1.3.5), encoded by NZ_CP043808_1_1515496_1514852.
- H2O + Uridine ⇌ Uracil + D-Ribose in the cytosol. Uridine ribohydrolase (EC 3.2.2.3), encoded by NZ_CP043808_1_292745_294130.
- H2O + Uridine ⇌ Uracil + beta-D-Ribofuranose in the cytosol. Uridine ribohydrolase (EC 3.2.2.3), encoded by NZ_CP043808_1_292745_294130.
- H2O + IMP → Phosphate + Inosine in the cytosol. Inosine 5'-monophosphate phosphohydrolase (EC 3.1.3.5), encoded by NZ_CP043808_1_1515496_1514852.
- H2O + GMP → Phosphate + Guanosine in the cytosol. Guanosine 5'-monophosphate phosphohydrolase (EC 3.1.3.5), encoded by NZ_CP043808_1_1515496_1514852.
- H2O + dTMP → Phosphate + Thymidine in the cytosol. Thymidylate 5'-phosphohydrolase (EC 3.1.3.5), encoded by NZ_CP043808_1_1515496_1514852.
- H2O + dCMP → Phosphate + Deoxycytidine in the cytosol. 2'-Deoxycytidine 5'-monophosphate phosphohydrolase (EC 3.1.3.5), encoded by NZ_CP043808_1_1515496_1514852.
- H2O + dGMP → Phosphate + Deoxyguanosine in the cytosol. 2'-Deoxyguanosine 5'-monophosphate phosphohydrolase (EC 3.1.3.5), encoded by NZ_CP043808_1_1515496_1514852.
- H2O + dAMP → Phosphate + Deoxyadenosine in the cytosol. 2'-Deoxyadenosine 5'-monophosphate phosphohydrolase (EC 3.1.3.5), encoded by NZ_CP043808_1_1515496_1514852.
- H2O + dUMP → Phosphate + Deoxyuridine in the cytosol. 2'-Deoxyuridine 5'-monophosphate phosphohydrolase (EC 3.1.3.5), encoded by NZ_CP043808_1_1515496_1514852.
- H2O + XMP → Phosphate + Xanthosine in the cytosol. Xanthosine 5'-phosphate phosphohydrolase (EC 3.1.3.5), encoded by NZ_CP043808_1_1515496_1514852.
- H2O + 5'-Ribonucleotide → Phosphate + H+ + Ribonucleoside in the cytosol. 5'-ribonucleotide phosphohydrolase (EC 3.1.3.5), encoded by NZ_CP043808_1_1515496_1514852.
- H2O + dIMP → Phosphate + Deoxyinosine in the cytosol. 5'-nucleotidase (dIMP) (EC 3.1.3.5), encoded by NZ_CP043808_1_1515496_1514852.
- H2O + NAD → H+ + Nicotinamide + ADPribose in the cytosol. NAD+ glycohydrolase (EC 3.2.2.14, 3.2.2.6), no gene assigned.

Subsystem: pyridine nucleotide cycling (plants)